Phenylalanine, tyrosine and tryptophan biosynthesis - Streptomyces sp. VN1
KEGG pathway strv00400
Organism: Streptomyces sp. VN1 (Prokaryotes > Bacteria > Actinomycetota > Streptomyces)
Derived from the reference map by orthology, which does not show that the pathway is active here.
Only part of this genome's gene assignments is listed here.
Class: Metabolism > Amino acid metabolism

## Phenylalanine biosynthesis, chorismate => phenylpyruvate => phenylalanine (module M00024, partly present)
1. Chorismate <=> Prephenate (R01715, EC 5.4.99.5). Catalysed by chorismate mutase: aroH (EZV63_07020).
2. Prephenate => Phenylpyruvate. Prephenate <=> Phenylpyruvate + H2O + CO2 (R01373, EC 4.2.1.51). Catalysed by prephenate dehydratase: pheA (EZV63_17310).
3. Phenylpyruvate <=> L-Phenylalanine. Reaction R00694.

## Further reactions
  3-Dehydroquinate <=> 3-Dehydroshikimate. 3-Dehydroquinate <=> 3-Dehydroshikimate + H2O (R03084, EC 4.2.1.10). Catalysed by 3-dehydroquinate dehydratase II: aroQ (EZV63_07940).
  Shikimate 3-phosphate <=> 5-O-(1-Carboxyvinyl)-3-phosphoshikimate. Phosphoenolpyruvate + Shikimate 3-phosphate <=> Orthophosphate + 5-O-(1-Carboxyvinyl)-3-phosphoshikimate (R03460, EC 2.5.1.19). Catalysed by 3-phosphoshikimate 1-carboxyvinyltransferase: aroA (EZV63_24235).
  5-O-(1-Carboxyvinyl)-3-phosphoshikimate => Chorismate. 5-O-(1-Carboxyvinyl)-3-phosphoshikimate <=> Chorismate + Orthophosphate (R01714, EC 4.2.3.5). Catalysed by chorismate synthase: aroC (EZV63_05685).
  1-(2-Carboxyphenylamino)-1-deoxy-D-ribulose 5-phosphate <=> Indoleglycerol phosphate. 1-(2-Carboxyphenylamino)-1-deoxy-D-ribulose 5-phosphate <=> Indoleglycerol phosphate + CO2 + H2O (R03508, EC 4.1.1.48). Catalysed by indole-3-glycerol phosphate synthase: trpC (EZV63_08355).
  L-Arogenate => L-Phenylalanine. L-Arogenate <=> L-Phenylalanine + H2O + CO2 (R00691, EC 4.2.1.51). Catalysed by prephenate dehydratase: pheA.
